Carnitine shuttle in an organism or community that the file does not name
Subsystem of Model Exported from COBRA Toolbox (davissineath/oncovirus-hpv), a genome-scale metabolic model of an organism or community that the file does not name. It holds 102 reactions and 6 genes.
The model file names no subsystems; reactions are grouped by the subsystem or pathway that their identifiers have in BiGG, VMH, KEGG or MetaCyc, so a group may be only a fragment of its pathway.

1. carnitine O-aceyltransferase, peroxisomal (CSNAT3x)
   (R)-carnitine + propionyl-CoA(4-) <-> coenzyme A(4-) + O-propanoylcarnitine  (peroxisome)
   Genes: HGNC:2342

2. transport into the cytosol from peroxisome (carnitine) (PCRNtc)
   O-propanoylcarnitine [peroxisome] -> O-propanoylcarnitine [cytoplasm]

3. transport into the mitochondria from cytosol (carnitine) (PCRNtm)
   O-propanoylcarnitine [cytoplasm] -> O-propanoylcarnitine [mitochondrion]
   Genes: HGNC:1421

4. carnitine O-aceyltransferase, mitochondrial (CSNAT2m)
   coenzyme A(4-) + O-propanoylcarnitine <-> (R)-carnitine + propionyl-CoA(4-)  (mitochondrion)
   Genes: HGNC:2342

5. 2,6 dimethylheptanoly CoA carnitine transferase (DMHPTCRNCPT2)
   coenzyme A(4-) + 2,6 dimethylheptanoyl carnitine <-> (R)-carnitine + 2,6-dimethylheptanoyl-CoA(4-)  (mitochondrion)

6. carnitine/acylcarnitine translocase (ARACHCRNt)
   arachidyl carnitine [cytoplasm] + (R)-carnitine [mitochondrion] -> arachidyl carnitine [mitochondrion] + (R)-carnitine [cytoplasm]
   Genes: HGNC:1421

7. carnitine acyltransferase II (ARACHCPT2)
   arachidyl carnitine + coenzyme A(4-) -> icosanoyl-CoA + (R)-carnitine  (mitochondrion)
   Genes: HGNC:2330

8. carnitine/acylcarnitine translocase (C160CRNt)
   (R)-carnitine [mitochondrion] + O-palmitoyl-L-carnitine [cytoplasm] -> (R)-carnitine [cytoplasm] + O-palmitoyl-L-carnitine [mitochondrion]
   Genes: HGNC:1421

9. carnitine O-palmitoyltransferase (ADRNCPT1)
   (7Z,10Z,13Z,16Z)-docosatetraenoyl-CoA(4-) + (R)-carnitine -> Adrenyl carnitine + coenzyme A(4-)  (cytoplasm)
   Genes: HGNC:18540 or HGNC:2328 or HGNC:2329

10. transport into the mitochondria (carnitine) (ADRNCRNt)
   Adrenyl carnitine [cytoplasm] -> Adrenyl carnitine [mitochondrion]
   Genes: HGNC:1421

11. carnitine transferase (ADRNCPT2)
   Adrenyl carnitine + coenzyme A(4-) -> (7Z,10Z,13Z,16Z)-docosatetraenoyl-CoA(4-) + (R)-carnitine  (mitochondrion)
   Genes: HGNC:2330

12. carnitine/acylcarnitine translocase (C180CRNt)
   (R)-carnitine [mitochondrion] + stearoylcarnitine [cytoplasm] -> (R)-carnitine [cytoplasm] + stearoylcarnitine [mitochondrion]
   Genes: HGNC:1421

13. carnitine acyltransferase I (ARACHCPT1)
   icosanoyl-CoA + (R)-carnitine -> arachidyl carnitine + coenzyme A(4-)  (cytoplasm)
   Genes: HGNC:18540 or HGNC:2328 or HGNC:2329

14. carnitine O-acetyltransferase (CSNATr), EC 2.3.1.7
   acetyl-CoA(4-) + (R)-carnitine <-> O-acetyl-L-carnitine + coenzyme A(4-)  (cytoplasm)
   Genes: HGNC:2342

15. carnitine fatty-acyl transferase (DMHPTCRNCPT1)
   (R)-carnitine + 2,6-dimethylheptanoyl-CoA(4-) <-> coenzyme A(4-) + 2,6 dimethylheptanoyl carnitine  (cytoplasm)

16. DMNONCOACRNCPT1
   (R)-carnitine + 4,8 dimethylnonanoyl-CoA <-> coenzyme A(4-) + O-(4,8-dimethylnonanoyl)carnitine  (cytoplasm)

17. 4,8 dimethylnonanoyl carnitine transport (mitochondria) (DMNONCRNt)
   O-(4,8-dimethylnonanoyl)carnitine [cytoplasm] <-> O-(4,8-dimethylnonanoyl)carnitine [mitochondrion]

18. 2,6 dimethylheptanoyl crn transport (DMHPTCRNt)
   2,6 dimethylheptanoyl carnitine [cytoplasm] <-> 2,6 dimethylheptanoyl carnitine [mitochondrion]

19. carnitine acyltransferase I (C160CPT1), EC 2.3.1.21
   (R)-carnitine + palmitoyl-CoA(4-) -> coenzyme A(4-) + O-palmitoyl-L-carnitine  (cytoplasm)
   Genes: HGNC:18540 or HGNC:2328 or HGNC:2329

20. production of palmitoleoylcarnitine (C161CPT1)
   (R)-carnitine + (E)-hexadec-2-enoyl-CoA(4-) -> coenzyme A(4-) + O-palmitoleoylcarnitine  (cytoplasm)
   Genes: HGNC:18540 or HGNC:2328 or HGNC:2329

21. C161 transport into the mitochondria (C161CRNt)
   O-palmitoleoylcarnitine [cytoplasm] -> O-palmitoleoylcarnitine [mitochondrion]
   Genes: HGNC:1421

22. transport of Hexadecenoyl-CoA into mitochondrial matrix (C161CPT2)
   coenzyme A(4-) + O-palmitoleoylcarnitine -> (R)-carnitine + (E)-hexadec-2-enoyl-CoA(4-)  (mitochondrion)
   Genes: HGNC:2330

23. carnitine/acylcarnitine translocase (TTDCRNt)
   (R)-carnitine [mitochondrion] + O-tetradecanoyl-L-carnitine [cytoplasm] -> (R)-carnitine [cytoplasm] + O-tetradecanoyl-L-carnitine [mitochondrion]
   Genes: HGNC:1421

24. carnitine O-palmitoyltransferase (C161CPT12)
   (R)-carnitine + (E)-hexadec-2-enoyl-CoA(4-) -> coenzyme A(4-) + trans-Hexadec-2-enoyl carnitine  (cytoplasm)
   Genes: HGNC:18540 or HGNC:2328 or HGNC:2329

25. C161 transport into the mitochondria (C161CRN2t)
   trans-Hexadec-2-enoyl carnitine [cytoplasm] -> trans-Hexadec-2-enoyl carnitine [mitochondrion]
   Genes: HGNC:1421

26. C161 transport into the mitochondria (C161CPT22)
   coenzyme A(4-) + trans-Hexadec-2-enoyl carnitine -> (R)-carnitine + (E)-hexadec-2-enoyl-CoA(4-)  (mitochondrion)
   Genes: HGNC:2330

27. carnitine acyltransferase I (C180CPT1)
   (R)-carnitine + stearoyl-CoA(4-) -> coenzyme A(4-) + stearoylcarnitine  (cytoplasm)
   Genes: HGNC:18540 or HGNC:2328 or HGNC:2329

28. transport of Octadecenoyl-CoA into mitochondrial matrix (C181CPT1)
   (R)-carnitine + oleoyl-CoA(4-) -> coenzyme A(4-) + (9E)-octadec-9-enoylcarnitine  (cytoplasm)
   Genes: HGNC:18540 or HGNC:2329 or HGNC:2328 or HGNC:2329 or HGNC:2329 or HGNC:2329

29. transport into the mitochondria (carnitine) (ELAIDCRNt)
   (9E)-octadec-9-enoylcarnitine [cytoplasm] -> (9E)-octadec-9-enoylcarnitine [mitochondrion]
   Genes: HGNC:1421

30. transport of Octadecenoyl-CoA into mitochondrial matrix (C181CPT2)
   coenzyme A(4-) + (9E)-octadec-9-enoylcarnitine -> (R)-carnitine + oleoyl-CoA(4-)  (mitochondrion)
   Genes: HGNC:2330

31. carnitine transferase (ELAIDCPT2)
   coenzyme A(4-) + (9E)-octadec-9-enoylcarnitine -> (R)-carnitine + trans-2-octadecenoyl-CoA  (mitochondrion)
   Genes: HGNC:2330

32. carnitine C20:4 transferase (C204CPT1)
   arachidonoyl-CoA(4-) + (R)-carnitine -> C20:4 carnitine + coenzyme A(4-)  (cytoplasm)
   Genes: HGNC:18540 or HGNC:2328 or HGNC:2329

33. arachidonic acid transport into the mitochondria (C204CRNt)
   C20:4 carnitine [cytoplasm] -> C20:4 carnitine [mitochondrion]
   Genes: HGNC:1421

34. arachidonic acid transport into the mitochondria (C204CPT2)
   C20:4 carnitine + coenzyme A(4-) -> arachidonoyl-CoA(4-) + (R)-carnitine  (mitochondrion)
   Genes: HGNC:2330

35. carnitine C22:6 transferase (C226CPT1)
   docosahexaenoyl-CoA(4-) + (R)-carnitine -> cervonyl carnitine + coenzyme A(4-)  (cytoplasm)
   Genes: HGNC:18540 or HGNC:2328 or HGNC:2329

36. C226 transport into the mitochondria (C226CRNt)
   cervonyl carnitine [cytoplasm] -> cervonyl carnitine [mitochondrion]

37. C226 transport into the mitochondria (C226CPT2)
   cervonyl carnitine + coenzyme A(4-) -> docosahexaenoyl-CoA(4-) + (R)-carnitine  (mitochondrion)
   Genes: HGNC:2330

38. carnitine O-palmitoyltransferase (CLPNDCPT1)
   (7Z,10Z,13Z,16Z,19Z)-docosapentaenoyl-CoA(4-) + (R)-carnitine -> clupanodonyl carnitine + coenzyme A(4-)  (cytoplasm)
   Genes: HGNC:18540 or HGNC:2328 or HGNC:2329

39. transport into the mitochondria (carnitine) (CLPNDCRNt)
   clupanodonyl carnitine [cytoplasm] -> clupanodonyl carnitine [mitochondrion]
   Genes: HGNC:1421

40. carnitine transferase (CLPNDCPT2)
   clupanodonyl carnitine + coenzyme A(4-) -> (7Z,10Z,13Z,16Z,19Z)-docosapentaenoyl-CoA(4-) + (R)-carnitine  (mitochondrion)
   Genes: HGNC:2330

41. carnitine O-palmitoyltransferase (DCSPTN1CPT1)
   (R)-carnitine + docosa-4,7,10,13,16-pentaenoyl coenzyme A -> coenzyme A(4-) + docosa-4,7,10,13,16-pentaenoyl carnitine  (cytoplasm)
   Genes: HGNC:18540 or HGNC:2328 or HGNC:2329

42. transport into the mitochondria (carnitine) (DCSPTN1CRNt)
   docosa-4,7,10,13,16-pentaenoyl carnitine [cytoplasm] -> docosa-4,7,10,13,16-pentaenoyl carnitine [mitochondrion]
   Genes: HGNC:1421

43. carnitine transferase (DCSPTN1CPT2)
   coenzyme A(4-) + docosa-4,7,10,13,16-pentaenoyl carnitine -> (R)-carnitine + docosa-4,7,10,13,16-pentaenoyl coenzyme A  (mitochondrion)
   Genes: HGNC:2330

44. carnitine O-palmitoyltransferase (DLNLCGCPT1)
   (R)-carnitine + all-cis-icosa-8,11,14-trienoyl-CoA -> coenzyme A(4-) + dihomo-gamma-linolenyl carnitine  (cytoplasm)
   Genes: HGNC:18540 or HGNC:2328 or HGNC:2329

45. transport into the mitochondria (carnitine) (DLNLCGCRNt)
   dihomo-gamma-linolenyl carnitine [cytoplasm] -> dihomo-gamma-linolenyl carnitine [mitochondrion]
   Genes: HGNC:1421

46. carnitine transferase (DLNLCGCPT2)
   coenzyme A(4-) + dihomo-gamma-linolenyl carnitine -> (R)-carnitine + all-cis-icosa-8,11,14-trienoyl-CoA  (mitochondrion)
   Genes: HGNC:2330

47. carnitine O-palmitoyltransferase (EICOSTETCPT1)
   (R)-carnitine + (8Z,11Z,14Z,17Z)-icosatetraenoyl-CoA(4-) -> coenzyme A(4-) + Eicosatetranoyl carnitine  (cytoplasm)
   Genes: HGNC:18540 or HGNC:2328 or HGNC:2329

48. transport into the mitochondria (carnitine) (EICOSTETCRNt)
   Eicosatetranoyl carnitine [cytoplasm] -> Eicosatetranoyl carnitine [mitochondrion]
   Genes: HGNC:1421

49. carnitine transferase (EICOSTETCPT2)
   coenzyme A(4-) + Eicosatetranoyl carnitine -> (R)-carnitine + (8Z,11Z,14Z,17Z)-icosatetraenoyl-CoA(4-)  (mitochondrion)
   Genes: HGNC:2330

50. carnitine O-palmitoyltransferase (ELAIDCPT1)
   (R)-carnitine + trans-2-octadecenoyl-CoA -> coenzyme A(4-) + (9E)-octadec-9-enoylcarnitine  (cytoplasm)
   Genes: HGNC:18540 or HGNC:2328 or HGNC:2329

51. carnitine O-palmitoyltransferase (HEXCCPT1)
   (R)-carnitine + hexacosanoyl-CoA(4-) -> coenzyme A(4-) + hexacosanoyl carnitine  (cytoplasm)
   Genes: HGNC:18540 or HGNC:2328 or HGNC:2329

52. transport into the mitochondria (carnitine) (HEXCCRNt)
   hexacosanoyl carnitine [cytoplasm] -> hexacosanoyl carnitine [mitochondrion]
   Genes: HGNC:1421

53. carnitine transferase (HEXCCPT2)
   coenzyme A(4-) + hexacosanoyl carnitine -> (R)-carnitine + hexacosanoyl-CoA(4-)  (mitochondrion)
   Genes: HGNC:2330

54. carnitine fatty-acyl transferase (HPDCACRNCPT1)
   (R)-carnitine + heptadecanoyl coa -> coenzyme A(4-) + heptadecanoyl carnitine  (cytoplasm)
   Genes: HGNC:18540 or HGNC:2328 or HGNC:2329

55. heptadecanoate transport into the mitochondria (HPDCACRNt)
   heptadecanoyl carnitine [cytoplasm] -> heptadecanoyl carnitine [mitochondrion]
   Genes: HGNC:1421

56. heptadecanoate transport into the mitochondria (HPDCACRNCPT2)
   coenzyme A(4-) + heptadecanoyl carnitine -> (R)-carnitine + heptadecanoyl coa  (mitochondrion)
   Genes: HGNC:2330

57. carnitine O-palmitoyltransferase (LGNCCPT1)
   (R)-carnitine + tetracosanoyl-CoA(4-) -> coenzyme A(4-) + lignoceryl carnitine  (cytoplasm)
   Genes: HGNC:18540 or HGNC:2328 or HGNC:2329

58. transport into the mitochondria (carnitine) (LGNCCRNt)
   lignoceryl carnitine [cytoplasm] -> lignoceryl carnitine [mitochondrion]
   Genes: HGNC:1421

59. transport into the mitochondria (carnitine) (LGNCCPT2)
   coenzyme A(4-) + lignoceryl carnitine -> (R)-carnitine + tetracosanoyl-CoA(4-)  (mitochondrion)
   Genes: HGNC:2330

60. carnitine O-palmitoyltransferase (LNELDCCPT1)
   (R)-carnitine + linoelaidyl coenzyme A -> coenzyme A(4-) + O-linoelaidylcarnitine  (cytoplasm)
   Genes: HGNC:18540 or HGNC:2328 or HGNC:2329

61. transport into the mitochondria (carnitine) (LNELDCCRNt)
   O-linoelaidylcarnitine [cytoplasm] -> O-linoelaidylcarnitine [mitochondrion]
   Genes: HGNC:1421

62. carnitine transferase (LNELDCCPT2)
   coenzyme A(4-) + O-linoelaidylcarnitine -> (R)-carnitine + linoelaidyl coenzyme A  (mitochondrion)
   Genes: HGNC:2330

63. carnitine O-palmitoyltransferase (LNLCCPT1)
   (R)-carnitine + linoleoyl-CoA -> coenzyme A(4-) + O-linoleoylcarnitine  (cytoplasm)
   Genes: HGNC:18540 or HGNC:2328 or HGNC:2329

64. transport into the mitochondria (carnitine) (LNLCCRNt)
   O-linoleoylcarnitine [cytoplasm] -> O-linoleoylcarnitine [mitochondrion]

65. carnitine transferase (LNLCCPT2)
   coenzyme A(4-) + O-linoleoylcarnitine -> (R)-carnitine + linoleoyl-CoA  (mitochondrion)
   Genes: HGNC:2330

66. carnitine O-palmitoyltransferase (LNLNCACPT1)
   (R)-carnitine + alpha-linolenoyl-CoA -> coenzyme A(4-) + alpha-linolenyl carnitine  (cytoplasm)
   Genes: HGNC:18540 or HGNC:2328 or HGNC:2329

67. transport into the mitochondria (carnitine) (LNLNCACRNt)
   alpha-linolenyl carnitine [cytoplasm] -> alpha-linolenyl carnitine [mitochondrion]
   Genes: HGNC:1421

68. carnitine transferase (LNLNCACPT2)
   coenzyme A(4-) + alpha-linolenyl carnitine -> (R)-carnitine + alpha-linolenoyl-CoA  (mitochondrion)
   Genes: HGNC:2330

69. carnitine O-palmitoyltransferase (LNLNCGCPT1)
   (R)-carnitine + gamma-linolenoyl-CoA(4-) -> coenzyme A(4-) + gamma-linolenyl carnitine  (cytoplasm)
   Genes: HGNC:18540 or HGNC:2328 or HGNC:2329

70. transport into the mitochondria (carnitine) (LNLNCGCRNt)
   gamma-linolenyl carnitine [cytoplasm] -> gamma-linolenyl carnitine [mitochondrion]
   Genes: HGNC:1421

71. carnitine transferase (LNLNCGCPT2)
   coenzyme A(4-) + gamma-linolenyl carnitine -> (R)-carnitine + gamma-linolenoyl-CoA(4-)  (mitochondrion)
   Genes: HGNC:2330

72. carnitine O-palmitoyltransferase (NRVNCCPT1)
   (R)-carnitine + (15Z)-tetracosenoyl-CoA(4-) -> coenzyme A(4-) + Nervonyl carnitine  (cytoplasm)
   Genes: HGNC:18540 or HGNC:2328 or HGNC:2329

73. transport into the mitochondria (carnitine) (NRVNCCRNt)
   Nervonyl carnitine [cytoplasm] -> Nervonyl carnitine [mitochondrion]
   Genes: HGNC:1421

74. carnitine transferase (NRVNCCPT2)
   coenzyme A(4-) + Nervonyl carnitine -> (R)-carnitine + (15Z)-tetracosenoyl-CoA(4-)  (mitochondrion)
   Genes: HGNC:2330

75. carnitine fatty-acyl transferase (PTDCACRNCPT1)
   (R)-carnitine + pentadecanoyl Coenzyme A -> coenzyme A(4-) + pendtadenoyl carnitine  (cytoplasm)
   Genes: HGNC:18540 or HGNC:2328 or HGNC:2329

76. pentadecanoate transport into the mitochondria (PTDCACRNt)
   pendtadenoyl carnitine [cytoplasm] -> pendtadenoyl carnitine [mitochondrion]
   Genes: HGNC:1421

77. pentadecanoate transport into the mitochondria (PTDCACRNCPT2)
   coenzyme A(4-) + pendtadenoyl carnitine -> (R)-carnitine + pentadecanoyl Coenzyme A  (mitochondrion)
   Genes: HGNC:2330

78. carnitine fatty-acyl transferase (RTOTALCRNCPT1)
   fatty acyl-CoA + (R)-carnitine -> O-acyl-L-carnitine + coenzyme A(4-) + 4 H+  (cytoplasm)
   Genes: HGNC:18540 or HGNC:2328 or HGNC:2329

79. R group transport into the mitochondria (RTOTALCRNt)
   O-acyl-L-carnitine [cytoplasm] -> O-acyl-L-carnitine [mitochondrion]
   Genes: HGNC:1421

80. R group transport into the mitochondria (RTOTALCRNCPT2)
   O-acyl-L-carnitine + coenzyme A(4-) + 4 H+ -> fatty acyl-CoA + (R)-carnitine  (mitochondrion)
   Genes: HGNC:2330

81. carnitine O-palmitoyltransferase (STRDNCCPT1)
   (R)-carnitine + (6Z,9Z,12Z,15Z)-octadecatetraenoyl-CoA(4-) -> coenzyme A(4-) + stearidonyl carnitine  (cytoplasm)
   Genes: HGNC:18540 or HGNC:2328 or HGNC:2329

82. transport into the mitochondria (carnitine) (STRDNCCRNt)
   stearidonyl carnitine [cytoplasm] -> stearidonyl carnitine [mitochondrion]
   Genes: HGNC:1421

83. carnitine transferase (STRDNCCPT2)
   coenzyme A(4-) + stearidonyl carnitine -> (R)-carnitine + (6Z,9Z,12Z,15Z)-octadecatetraenoyl-CoA(4-)  (mitochondrion)
   Genes: HGNC:2330

84. carnitine O-palmitoyltransferase (TETPENT3CPT1)
   (R)-carnitine + (6Z,9Z,12Z,15Z,18Z)-tetracosapentaenoyl-CoA -> coenzyme A(4-) + tetracosapentaenoyl carnitine  (cytoplasm)
   Genes: HGNC:18540 or HGNC:2328 or HGNC:2329

85. transport into the mitochondria (carnitine) (TETPENT3CRNt)
   tetracosapentaenoyl carnitine [cytoplasm] -> tetracosapentaenoyl carnitine [mitochondrion]
   Genes: HGNC:1421

86. carnitine transferase (TETPENT3CPT2)
   coenzyme A(4-) + tetracosapentaenoyl carnitine -> (R)-carnitine + (6Z,9Z,12Z,15Z,18Z)-tetracosapentaenoyl-CoA  (mitochondrion)
   Genes: HGNC:2330

87. carnitine O-palmitoyltransferase (TETPENT6CPT1)
   (R)-carnitine + (6Z,9Z,12Z,15Z,18Z)-tetracosapentaenoyl-CoA(4-) -> coenzyme A(4-) + tetracosapentaenoyl carnitine  (cytoplasm)
   Genes: HGNC:18540 or HGNC:2328 or HGNC:2329

88. transport into the mitochondria (carnitine) (TETPENT6CRNt)
   tetracosapentaenoyl carnitine [cytoplasm] -> tetracosapentaenoyl carnitine [mitochondrion]
   Genes: HGNC:1421

89. carnitine transferase (TETPENT6CPT2)
   coenzyme A(4-) + tetracosapentaenoyl carnitine -> (R)-carnitine + (6Z,9Z,12Z,15Z,18Z)-tetracosapentaenoyl-CoA(4-)  (mitochondrion)
   Genes: HGNC:2330

90. carnitine O-palmitoyltransferase (TETTET6CPT1)
   (R)-carnitine + tetracosatetraenoyl coenzyme A -> coenzyme A(4-) + Tetracosatetraenoyl carnitine  (cytoplasm)
   Genes: HGNC:18540 or HGNC:2328 or HGNC:2329

91. transport into the mitochondria (carnitine) (TETTET6CRNt)
   Tetracosatetraenoyl carnitine [cytoplasm] -> Tetracosatetraenoyl carnitine [mitochondrion]
   Genes: HGNC:1421

92. carnitine transferase (TETTET6CPT2)
   coenzyme A(4-) + Tetracosatetraenoyl carnitine -> (R)-carnitine + tetracosatetraenoyl coenzyme A  (mitochondrion)
   Genes: HGNC:2330

93. carnitine O-palmitoyltransferase (TMNDNCCPT1)
   (R)-carnitine + (5Z,8Z,11Z,14Z,17Z)-icosapentaenoyl-CoA(4-) -> coenzyme A(4-) + Timnodonyl carnitine  (cytoplasm)
   Genes: HGNC:18540 or HGNC:2328 or HGNC:2329

94. transport into the mitochondria (carnitine) (TMNDNCCRNt)
   Timnodonyl carnitine [cytoplasm] -> Timnodonyl carnitine [mitochondrion]
   Genes: HGNC:1421

95. carnitine transferase (TMNDNCCPT2)
   coenzyme A(4-) + Timnodonyl carnitine -> (R)-carnitine + (5Z,8Z,11Z,14Z,17Z)-icosapentaenoyl-CoA(4-)  (mitochondrion)
   Genes: HGNC:2330

96. carnitine acyltransferase I (TTDCPT1)
   (R)-carnitine + myristoyl-CoA(4-) -> coenzyme A(4-) + O-tetradecanoyl-L-carnitine  (cytoplasm)
   Genes: HGNC:18540 or HGNC:2328 or HGNC:2329

97. carnitine O-palmitoyltransferase (VACCCPT1)
   (R)-carnitine + (11E)-octadecenoyl-CoA(4-) -> coenzyme A(4-) + (R)-oleoylcarnitine  (cytoplasm)
   Genes: HGNC:18540 or HGNC:2328 or HGNC:2329

98. transport into the mitochondria (carnitine) (VACCCRNt)
   (R)-oleoylcarnitine [cytoplasm] -> (R)-oleoylcarnitine [mitochondrion]
   Genes: HGNC:1421

99. carnitine transferase (VACCCPT2)
   coenzyme A(4-) + (R)-oleoylcarnitine -> (R)-carnitine + (11E)-octadecenoyl-CoA(4-)  (mitochondrion)
   Genes: HGNC:2330

100. carnitine acyltransferase II (TTDCPT2)
   coenzyme A(4-) + O-tetradecanoyl-L-carnitine -> (R)-carnitine + myristoyl-CoA(4-)  (mitochondrion)
   Genes: HGNC:2330

101. carnitine acyltransferase II (C180CPT2)
   coenzyme A(4-) + stearoylcarnitine -> (R)-carnitine + stearoyl-CoA(4-)  (mitochondrion)
   Genes: HGNC:2330

102. carnitine acyltransferase II (C160CPT2), EC 2.3.1.21
   coenzyme A(4-) + O-palmitoyl-L-carnitine -> (R)-carnitine + palmitoyl-CoA(4-)  (mitochondrion)
   Genes: HGNC:2330